Lactobacillus plantarum strain NAB1 (Tjmoutinho/Lactobacillus): genome-scale metabolic model of Lactiplantibacillus plantarum
File 1590.226.xml in the GitHub repository Tjmoutinho/Lactobacillus.

The model has 1125 reactions, 1167 metabolites and 692 genes. Metabolites by compartment: cytosol 1067, extracellular 100.
The model file names no subsystems; reactions are grouped by the subsystem or pathway that their identifiers have in BiGG, VMH, KEGG or MetaCyc, so a group may be only a fragment of its pathway.

Subsystems (reactions, genes):
- Reactions with no subsystem: 287, 253
- Transport: 107, 118
- Exchange and demand reactions: 101, 0
- Purine metabolism: 46, 42
- Pyrimidine metabolism: 43, 42
- Glycolysis / Gluconeogenesis: 22, 43
- Arginine and proline metabolism: 21, 19
- Glycine, serine and threonine metabolism: 21, 31
- Cysteine and methionine metabolism: 18, 19
- Fatty acid biosynthesis: 18, 5
- Porphyrin and chlorophyll metabolism: 17, 4
- Galactose metabolism: 16, 22
- Amino sugar and nucleotide sugar metabolism: 16, 22
- Phenylalanine, tyrosine and tryptophan biosynthesis: 16, 16
- Histidine metabolism: 15, 15
- Pentose phosphate pathway: 15, 21
- Alanine, aspartate and glutamate metabolism: 14, 19
- Pentose and glucuronate interconversions: 13, 19
- Pantothenate and CoA biosynthesis: 11, 7
- One carbon pool by folate: 11, 7
- Folate biosynthesis: 10, 10
- Starch and sucrose metabolism: 10, 16
- Glycerophospholipid metabolism: 10, 11
- Terpenoid backbone biosynthesis: 9, 13
- Pyruvate metabolism: 9, 20
- Fructose and mannose metabolism: 9, 11
- Propanoate metabolism: 8, 14
- Riboflavin metabolism: 8, 6
- Thiamine metabolism: 8, 8
- Nicotinate and nicotinamide metabolism: 8, 9
- Peptidoglycan biosynthesis: 7, 5
- Lysine biosynthesis: 7, 4
- Vitamin B6 metabolism: 7, 4
- Glyoxylate and dicarboxylate metabolism: 7, 9
- Naphthalene degradation: 7, 7
- Ubiquinone and other terpenoid-quinone biosynthesis: 7, 8
- Primary bile acid biosynthesis: 6, 5
- Anthocyanin biosynthesis: 6, 1
- Glutathione metabolism: 5, 5
- Sphingolipid metabolism: 5, 4
- beta-Alanine metabolism: 4, 4
- Streptomycin biosynthesis: 4, 6
- Atrazine degradation: 4, 3
- Geraniol degradation: 4, 2
- Steroid biosynthesis: 4, 1
- Retinol metabolism: 4, 7
- Carbon fixation in photosynthetic organisms: 4, 6
- Glycerolipid metabolism: 4, 10
- Methane metabolism: 3, 6
- Phenylalanine metabolism: 3, 5
- Phosphonate and phosphinate metabolism: 3, 3
- Taurine and hypotaurine metabolism: 3, 6
- Lysine degradation: 3, 2
- Aminobenzoate degradation: 3, 2
- Valine, leucine and isoleucine degradation: 3, 2
- Butanoate metabolism: 3, 2
- superpathway of chorismate metabolism: 3, 3
- Drug metabolism - cytochrome P450: 3, 6
- Tryptophan metabolism: 3, 2
- D-Glutamine and D-glutamate metabolism: 3, 3
- Limonene and pinene degradation: 2, 1
- Ascorbate and aldarate metabolism: 2, 3
- Inositol phosphate metabolism: 2, 1
- Arachidonic acid metabolism: 2, 1
- Ether lipid metabolism: 2, 1
- Polycyclic aromatic hydrocarbon degradation: 2, 1
- Chloroalkane and chloroalkene degradation: 2, 6
- Fatty Acid Degradation: 2, 6
- D-Alanine metabolism: 2, 2
- Carotenoid biosynthesis: 2, 2
- Glycosphingolipid biosynthesis - ganglio series: 2, 2
- Benzoate degradation: 2, 3
- Zeatin biosynthesis: 2, 1
- Drug metabolism - other enzymes: 2, 2
- Tyrosine metabolism: 2, 11
- Biosynthesis of siderophore group nonribosomal peptides: 1, 1
- S-adenosyl-L-methionine cycle I: 1, 2
- superpathway of purines degradation in plants: 1, 1
- homospermidine biosynthesis: 1, 1
- (aminomethyl)phosphonate degradation: 1, 1
- Tropane, piperidine and pyridine alkaloid biosynthesis: 1, 1
- 2-deoxy-D-glucose 6-phosphate degradation: 1, 1
- pyruvate fermentation to opines: 1, 1
- L-proline biosynthesis II (from arginine): 1, 5
- poly(ribitol phosphate) wall teichoic acid biosynthesis I (B. subtilis): 1, 1
- fructan biosynthesis: 1, 2
- glycerol degradation I: 1, 6
- citrate lyase activation: 1, 2
- Clavulanic acid biosynthesis: 1, 2
- Synthesis and degradation of ketone bodies: 1, 1
- Lipoic acid metabolism: 1, 2
- succinoglycan biosynthesis: 1, 2
- Flavone and flavonol biosynthesis: 1, 2
- rubber biosynthesis: 1, 1
- Nitrogen metabolism: 1, 1
- sophoraflavanone G biosynthesis: 1, 1
- galactitol degradation: 1, 1
- glycerol degradation V: 1, 4
- heterolactic fermentation: 1, 2
- ATP biosynthesis: 1, 4
- Citrate cycle (TCA cycle): 1, 1
- Lipopolysaccharide biosynthesis: 1, 1
- superpathway of methylglyoxal degradation: 1, 2
- aerobic respiration I (cytochrome c): 1, 1
- dibenzothiophene desulfurization: 1, 3
- lactose degradation II: 1, 1
- Cyanoamino acid metabolism: 1, 1
- ophiobolin F biosynthesis: 1, 3
- Metabolism of xenobiotics by cytochrome P450: 1, 6
- L-methionine salvage from L-homocysteine: 1, 1
- L-lysine biosynthesis V: 1, 1
- Sesquiterpenoid and triterpenoid biosynthesis: 1, 1
- Styrene degradation: 1, 1
- C5-Branched dibasic acid metabolism: 1, 1
- sedoheptulose bisphosphate bypass: 1, 3
- pentose phosphate pathway (oxidative branch) I: 1, 1
- superpathway of pentose and pentitol degradation: 1, 1
- enterobacterial common antigen biosynthesis: 1, 0
- L-isoleucine degradation I: 1, 0
- superpathway of ergosterol biosynthesis I: 1, 0
- L-leucine degradation I: 1, 0

Biomass reaction GramPositiveBiomass auto biomass: 41.2914 ATP + 0.00793966 NAD + 0.00793966 NADP + 0.00793966 CoA + 0.00793966 FAD + 0.00793966 Pyridoxal phosphate + 0.00793966 S-Adenosyl-L-methionine + 0.261005 L-Glutamate + 0.00793966 Heme + 0.00793966 Mn2+ + 0.409331 Glycine + 0.00793966 Zn2+ + 0.267561 L-Alanine + 0.0424026 GTP + 0.323695 L-Lysine + 0.148326 L-Aspartate + 0.00793966 GSH + 0.00793966 Sulfate + 0.193398 L-Arginine + 0.0261242 CTP + 0.261005 L-Glutamine + 0.216753 L-Serine + 0.00793966 TPP + 0.00793966 Cu2+ + 0.113498 L-Methionine + 0.0282247 UTP + 0.00793966 Ca2+ + 0.0544956 L-Tryptophan + 0.176189 L-Phenylalanine + 41.257 H+ + 0.11104 L-Tyrosine + 0.056954 L-Cysteine + 0.00793966 Tetrahydrofolate + 0.00793966 Cl- + 0.34746 L-Leucine + 0.0149828 dATP + 0.00793966 Putrescine + 0.0819482 L-Histidine + 0.161028 L-Proline + 0.148326 L-Asparagine + 0.00793966 Co2+ + 0.307716 L-Valine + 0.186842 L-Threonine + 0.00793966 Calomide + 0.00793966 10-Formyltetrahydrofolate + 0.00793966 K+ + 0.00793966 Riboflavin + 0.0118922 dGTP + 0.00793966 Mg + 0.00793966 Spermidine + 0.270429 L-Isoleucine + 0.00793966 5-Methyltetrahydrofolate + 0.0118922 dCTP + 0.0149828 TTP + 0.00793966 Siroheme + 0.00180606 Bactoprenyl diphosphate + 0.00793966 Fe2+ + 0.00793966 fe3 + 0.00180606 tcam + 0.00793966 ACP + 0.00793966 2-Demethylmenaquinone 8 + 0.00793966 Menaquinone 8 + 0.00858713 phosphatidylethanolamine dioctadecanoyl + 0.00858713 Phosphatidylglycerol dioctadecanoyl + 0.00793966 Ubiquinone-8 + 0.00180606 Peptidoglycan polymer (n subunits) + 0.00180606 glycerol teichoic acid (n=45), linked, unsubstituted + 0.00180606 glycerol teichoic acid (n=45), linked, D-ala substituted + 0.00180606 glycerol teichoic acid (n=45), linked, glucose substituted + 0.00858713 Diisoheptadecanoylphosphatidylethanolamine + 0.00858713 Dianteisoheptadecanoylphosphatidylethanolamine + 0.00858713 Diisoheptadecanoylphosphatidylglycerol + 0.00858713 Dianteisoheptadecanoylphosphatidylglycerol + 0.00180606 Stearoyllipoteichoic acid (n=24), linked, unsubstituted + 0.00180606 Isoheptadecanoyllipoteichoic acid (n=24), linked, unsubstituted + 0.00180606 Anteisoheptadecanoyllipoteichoic acid (n=24), linked, unsubstituted + 0.00180606 Stearoyllipoteichoic acid (n=24), linked, glucose substituted + 0.00180606 Isoheptadecanoyllipoteichoic acid (n=24), linked, glucose substituted + 0.00180606 Anteisoheptadecanoyllipoteichoic acid (n=24), linked, glucose substituted + 0.00180606 Stearoyllipoteichoic acid (n=24), linked, N-acetyl-D-glucosamine + 0.00180606 Isoheptadecanoyllipoteichoic acid (n=24), linked, N-acetyl-D-glucosamine + 0.00180606 Anteisoheptadecanoyllipoteichoic acid (n=24), linked, N-acetyl-D-glucosamine + 0.00180606 Stearoyllipoteichoic acid (n=24), linked, D-alanine substituted + 0.00180606 Isoheptadecanoyllipoteichoic acid (n=24), linked, D-alanine substituted + 0.00180606 Anteisoheptadecanoyllipoteichoic acid (n=24), linked, D-alanine substituted + 0.00858713 Stearoylcardiolipin (B. subtilis) + 0.00858713 Isoheptadecanoylcardiolipin (B. subtilis) + 0.00858713 Anteisoheptadecanoylcardiolipin (B. subtilis) + Protein biosynthesis + DNA replication + RNA transcription => 45.354 H2O + 41.257 ADP + 41.2491 Phosphate + 0.184896 PPi + 0.00793966 Dimethylbenzimidazole + 0.00793966 Cobinamide + Biomass + 0.00793966 apo-ACP + 0.00722423 Peptidoglycan polymer (n-1 subunits)